A KEGG organism pathway
Organism: Pseudomonas aeruginosa LES431 (Prokaryotes > Bacteria > other Gammaproteobacteria > Pseudomonas)
Genes are placed on KEGG's reference pathway by orthology. The organism may not use every step.

Reaction sequence 1
(1) Benzoate => (1R,6S)-1,6-Dihydroxycyclohexa-2,4-diene-1-carboxylate. Benzoate + NADH + H+ + Oxygen <=> (1R,6S)-1,6-Dihydroxycyclohexa-2,4-diene-1-carboxylate + NAD+ (R05621, EC 1.14.12.10). Catalysed by benzoate/toluate 1,2-dioxygenase subunit alpha: T223_14255; benzoate/toluate 1,2-dioxygenase subunit beta: T223_14260; benzoate/toluate 1,2-dioxygenase reductase component: T223_14265.
(2) (1R,6S)-1,6-Dihydroxycyclohexa-2,4-diene-1-carboxylate => Catechol. (1R,6S)-1,6-Dihydroxycyclohexa-2,4-diene-1-carboxylate + NAD+ <=> Catechol + NADH + CO2 + H+ (R00813, EC 1.3.1.25). Catalysed by dihydroxycyclohexadiene carboxylate dehydrogenase: benD (T223_14270).
(3) New starting compound: Toluate => cis-1,2-Dihydroxy-4-methylcyclohexa-3,5-diene-1-carboxylate. Toluate + Oxygen + NADH + H+ <=> cis-1,2-Dihydroxy-4-methylcyclohexa-3,5-diene-1-carboxylate + NAD+ (R05290, EC 1.14.12.-). Catalysed by benzoate/toluate 1,2-dioxygenase subunit alpha: T223_14255; benzoate/toluate 1,2-dioxygenase subunit beta: T223_14260; benzoate/toluate 1,2-dioxygenase reductase component: T223_14265.
(4) cis-1,2-Dihydroxy-4-methylcyclohexa-3,5-diene-1-carboxylate => 4-Methylcatechol. cis-1,2-Dihydroxy-4-methylcyclohexa-3,5-diene-1-carboxylate + NAD+ <=> 4-Methylcatechol + CO2 + NADH + H+ (R05292, EC 1.3.1.67). Catalysed by dihydroxycyclohexadiene carboxylate dehydrogenase: benD.
(5) New starting compound: o-Toluate => 1,2-Dihydroxy-6-methylcyclohexa-3,5-dienecarboxylate. o-Toluate + Oxygen + NADH + H+ <=> 1,2-Dihydroxy-6-methylcyclohexa-3,5-dienecarboxylate + NAD+ (R05428, EC 1.14.12.-). Catalysed by benzoate/toluate 1,2-dioxygenase subunit alpha: T223_14255; benzoate/toluate 1,2-dioxygenase subunit beta: T223_14260; benzoate/toluate 1,2-dioxygenase reductase component: T223_14265.
(6) 1,2-Dihydroxy-6-methylcyclohexa-3,5-dienecarboxylate => 2,3-Dihydroxytoluene. 1,2-Dihydroxy-6-methylcyclohexa-3,5-dienecarboxylate + NAD+ <=> 2,3-Dihydroxytoluene + NADH + CO2 + H+ (R05314, EC 1.3.1.68). Catalysed by dihydroxycyclohexadiene carboxylate dehydrogenase: benD.
(7) New starting compound: m-Methylbenzoate => 1,6-Dihydroxy-5-methylcyclohexa-2,4-dienecarboxylate. m-Methylbenzoate + NADH + Oxygen + H+ <=> 1,6-Dihydroxy-5-methylcyclohexa-2,4-dienecarboxylate + NAD+ (R05665, EC 1.14.12.-). Catalysed by benzoate/toluate 1,2-dioxygenase subunit alpha: T223_14255; benzoate/toluate 1,2-dioxygenase subunit beta: T223_14260; benzoate/toluate 1,2-dioxygenase reductase component: T223_14265.
(8) 1,6-Dihydroxy-5-methylcyclohexa-2,4-dienecarboxylate => 2,3-Dihydroxytoluene. 1,6-Dihydroxy-5-methylcyclohexa-2,4-dienecarboxylate + NAD+ <=> 2,3-Dihydroxytoluene + CO2 + NADH + H+ (R05309, EC 1.3.1.-). Catalysed by dihydroxycyclohexadiene carboxylate dehydrogenase: benD.

Further reactions
  p-Cumate => cis-2,3-Dihydroxy-2,3-dihydro-p-cumate. p-Cumate + Oxygen + NADH + H+ <=> cis-2,3-Dihydroxy-2,3-dihydro-p-cumate + NAD+ (R05247, EC 1.14.12.25). Catalysed by p-cumate 2,3-dioxygenase subunit alpha: T223_16545; p-cumate 2,3-dioxygenase subunit beta: T223_16535.
  Toluate => cis-1,2-Dihydroxy-4-methylcyclohexa-3,5-diene-1-carboxylate. Toluate + Oxygen + NADPH + H+ <=> cis-1,2-Dihydroxy-4-methylcyclohexa-3,5-diene-1-carboxylate + NADP+ (R05291, EC 1.14.12.-). Catalysed by benzoate/toluate 1,2-dioxygenase subunit alpha: T223_14255; benzoate/toluate 1,2-dioxygenase subunit beta: T223_14260; benzoate/toluate 1,2-dioxygenase reductase component: T223_14265.
  cis-1,2-Dihydroxy-4-methylcyclohexa-3,5-diene-1-carboxylate => 4-Methylcatechol. cis-1,2-Dihydroxy-4-methylcyclohexa-3,5-diene-1-carboxylate + NADP+ <=> 4-Methylcatechol + CO2 + NADPH + H+ (R05293, EC 1.3.1.67). Catalysed by dihydroxycyclohexadiene carboxylate dehydrogenase: benD.

This pathway is Xylene degradation - Pseudomonas aeruginosa LES431.
KEGG pathway pael00622
Class: Metabolism > Xenobiotics biodegradation and metabolism

Modules complete in this genome
  Benzoate degradation, benzoate => catechol / methylbenzoate => methylcatechol (M00551)
